# Microbial metabolism in diverse environments - Bacillus cereus FRI-35 (part 2 of 2)
KEGG pathway bcer01120
Organism: Bacillus cereus FRI-35 (Prokaryotes > Bacteria > Bacilli > Bacillus)
Derived from the reference map by orthology, which does not show that the pathway is active here.

Further reactions:
- Pyruvate <=> Acetyl-CoA. Pyruvate + CoA + NAD+ <=> Acetyl-CoA + CO2 + NADH + H+ (R00209, EC 1.2.1.104). Catalysed by pyruvate dehydrogenase E1 component subunit alpha: BCK_15370; pyruvate dehydrogenase E1 component subunit beta: BCK_15375; dihydrolipoyl dehydrogenase: BCK_14365, BCK_15385, acoL (BCK_21035); pyruvate dehydrogenase E2 component (dihydrolipoyllysine-residue acetyltransferase): BCK_15380, BCK_21030.
- Pyruvate <=> Acetyl-CoA. Acetyl-CoA + Formate <=> CoA + Pyruvate (R00212, EC 2.3.1.54). Catalysed by formate C-acetyltransferase: BCK_05585.
- Succinate semialdehyde <=> Succinate. Succinate semialdehyde + NAD+ + H2O <=> Succinate + NADH + H+ (R00713, EC 1.2.1.16). Catalysed by succinate-semialdehyde dehydrogenase / glutarate-semialdehyde dehydrogenase: BCK_06275.
- Succinate semialdehyde <=> Succinate. Succinate semialdehyde + NADP+ + H2O <=> Succinate + NADPH + H+ (R00714, EC 1.2.1.16, 1.2.1.79). Catalysed by succinate-semialdehyde dehydrogenase / glutarate-semialdehyde dehydrogenase: BCK_06275.
- (S)-3-Hydroxybutanoyl-CoA <=> Acetoacetyl-CoA. (S)-3-Hydroxybutanoyl-CoA + NADP+ <=> Acetoacetyl-CoA + NADPH + H+ (R01976, EC 1.1.1.157). Catalysed by 3-hydroxybutyryl-CoA dehydrogenase: BCK_08635.
- L-Glutamate <=> L-Glutamine. 2 L-Glutamate + NADP+ <=> L-Glutamine + 2-Oxoglutarate + NADPH + H+ (R00114, EC 1.4.1.13). Catalysed by glutamate synthase (NADPH) large chain: BCK_05485.
- L-Glutamate <=> 2-Oxoglutarate. L-Glutamate + NAD+ + H2O <=> 2-Oxoglutarate + Ammonia + NADH + H+ (R00243, EC 1.4.1.2). Catalysed by glutamate dehydrogenase: BCK_00925.
- 2-Oxoglutarate <=> Succinyl-CoA. 2-Oxoglutarate + CoA + NAD+ <=> Succinyl-CoA + CO2 + NADH + H+ (R08549, EC 1.2.1.105). Catalysed by 2-oxoglutarate dehydrogenase E1 component: sucA (BCK_02050); dihydrolipoyl dehydrogenase: BCK_14365, BCK_15385, acoL; 2-oxoglutarate dehydrogenase E2 component (dihydrolipoamide succinyltransferase): BCK_02055.
- L-Glutamate <=> 4-Aminobutanoate. L-Glutamate <=> 4-Aminobutanoate + CO2 (R00261, EC 4.1.1.15). Catalysed by glutamate decarboxylase: BCK_21520.
- 4-Aminobutanoate <=> Succinate semialdehyde. 4-Aminobutanoate + 2-Oxoglutarate <=> Succinate semialdehyde + L-Glutamate (R01648, EC 2.6.1.19). Catalysed by 4-aminobutyrate aminotransferase / (S)-3-amino-2-methylpropionate transaminase / 5-aminovalerate transaminase: BCK_06285.
- L-Glutamyl-tRNA(Glu) <=> (S)-4-Amino-5-oxopentanoate. L-Glutamyl-tRNA(Glu) + NADPH + H+ <=> (S)-4-Amino-5-oxopentanoate + tRNA(Glu) + NADP+ (R04109, EC 1.2.1.70). Catalysed by glutamyl-tRNA reductase: hemA (BCK_12865).
- (S)-4-Amino-5-oxopentanoate <=> 5-Aminolevulinate. 5-Aminolevulinate <=> (S)-4-Amino-5-oxopentanoate (R02272, EC 5.4.3.8). Catalysed by glutamate-1-semialdehyde 2,1-aminomutase: BCK_05480, BCK_12890.
- 5-Aminolevulinate <=> Porphobilinogen. 2 5-Aminolevulinate <=> Porphobilinogen + 2 H2O (R00036, EC 4.2.1.24). Catalysed by porphobilinogen synthase: BCK_12885.
- Porphobilinogen <=> Hydroxymethylbilane. 4 Porphobilinogen + H2O <=> Hydroxymethylbilane + 4 Ammonia (R00084, EC 2.5.1.61). Catalysed by hydroxymethylbilane synthase: hemC (BCK_12875).
- Hydroxymethylbilane <=> Uroporphyrinogen III. Hydroxymethylbilane <=> Uroporphyrinogen III + H2O (R03165, EC 4.2.1.75). Catalysed by uroporphyrinogen-III synthase: hemD (BCK_12880); uroporphyrinogen III methyltransferase / synthase: BCK_23910.
- Uroporphyrinogen III <=> Precorrin 2. 2 S-Adenosyl-L-methionine + Uroporphyrinogen III <=> 2 S-Adenosyl-L-homocysteine + Precorrin 2 (R03194, EC 2.1.1.107). Catalysed by uroporphyrin-III C-methyltransferase: BCK_01245; uroporphyrinogen III methyltransferase / synthase: BCK_23910.
- Isocitrate <=> Glyoxylate. Isocitrate <=> Succinate + Glyoxylate (R00479, EC 4.1.3.1). Catalysed by isocitrate/methylisocitrate lyase: BCK_02735.
- 3-Phospho-D-glycerate <=> 3-Phosphonooxypyruvate. 3-Phospho-D-glycerate + NAD+ <=> 3-Phosphonooxypyruvate + NADH + H+ (R01513, EC 1.1.1.95). Catalysed by D-3-phosphoglycerate dehydrogenase / 2-oxoglutarate reductase: BCK_18760.
- D-Glyceraldehyde 3-phosphate <=> 3-Phospho-D-glycerate. D-Glyceraldehyde 3-phosphate + NADP+ + H2O <=> 3-Phospho-D-glycerate + NADPH + H+ (R01058, EC 1.2.1.9). Catalysed by glyceraldehyde-3-phosphate dehydrogenase (NADP+): BCK_03950.
- Glycerone phosphate <=> Methylglyoxal. Glycerone phosphate <=> Methylglyoxal + Orthophosphate (R01016, EC 4.2.3.3). Catalysed by methylglyoxal synthase: mgsA (BCK_00710).
- D-Ribose 5-phosphate <=> 5-Phospho-alpha-D-ribose 1-diphosphate. ATP + D-Ribose 5-phosphate <=> AMP + 5-Phospho-alpha-D-ribose 1-diphosphate (R01049, EC 2.7.6.1). Catalysed by ribose-phosphate pyrophosphokinase: BCK_07625.
- D-Lysine <=> 6-Amino-2-oxohexanoate. D-Lysine + 2-Oxo acid <=> 6-Amino-2-oxohexanoate + D-Amino acid (R02851, EC 2.6.1.21). Catalysed by D-alanine transaminase: BCK_09220, BCK_23555.
- L-Serine <=> O-Acetyl-L-serine. L-Serine + Acetyl-CoA <=> O-Acetyl-L-serine + CoA (R00586, EC 2.3.1.30). Catalysed by serine O-acetyltransferase: BCK_07435.
- L-Serine <=> 5,10-Methylenetetrahydromethanopterin. L-Serine + 5,6,7,8-Tetrahydromethanopterin <=> 5,10-Methylenetetrahydromethanopterin + Glycine + H2O (R09099, EC 2.1.2.1). Catalysed by glycine hydroxymethyltransferase: glyA.
- 2-Phospho-D-glycerate <=> 3-Phospho-D-glycerate (R01518, EC 5.4.2.11, 5.4.2.12). Catalysed by 2,3-bisphosphoglycerate-dependent phosphoglycerate mutase: BCK_10410, BCK_16505, BCK_16570, gpmA (BCK_22535), BCK_24205, BCK_25850; 2,3-bisphosphoglycerate-independent phosphoglycerate mutase: BCK_09720.
- alpha-D-Glucose 6-phosphate <=> beta-D-Fructose 6-phosphate (R02740, EC 5.3.1.9). Catalysed by glucose-6-phosphate isomerase: pgi.
- Homogentisate <=> 4-Maleylacetoacetate. Homogentisate + Oxygen <=> 4-Maleylacetoacetate (R02519, EC 1.13.11.5). Catalysed by homogentisate 1,2-dioxygenase: BCK_06705.
- Formate <=> CO2. Formate + NAD+ <=> H+ + CO2 + NADH (R00519, EC 1.17.1.9). Catalysed by formate dehydrogenase major subunit: BCK_05190, BCK_17395.
- 2,3-Dihydroxytoluene <=> 2-Hydroxy-6-keto-2,4-heptadienoate. 2,3-Dihydroxytoluene + Oxygen <=> 2-Hydroxy-6-keto-2,4-heptadienoate (R04089, EC 1.13.11.2). Catalysed by catechol 2,3-dioxygenase: BCK_13400, BCK_17615.
- S-(Hydroxymethyl)glutathione <=> S-Formylglutathione. S-(Hydroxymethyl)glutathione + NAD+ <=> S-Formylglutathione + NADH + H+ (R06983, EC 1.1.1.284). Catalysed by S-(hydroxymethyl)glutathione dehydrogenase / alcohol dehydrogenase: BCK_19335.
- D-Gluconic acid <=> 6-Phospho-D-gluconate. ATP + D-Gluconic acid <=> ADP + 6-Phospho-D-gluconate (R01737, EC 2.7.1.12). Catalysed by gluconokinase: BCK_18250, BCK_23475.
- D-Gluconic acid <=> 2-Keto-D-gluconic acid. D-Gluconic acid + NADP+ <=> 2-Keto-D-gluconic acid + NADPH + H+ (R01739, EC 1.1.1.215). Catalysed by glyoxylate/hydroxypyruvate/2-ketogluconate reductase: BCK_10735.
- L-Aspartate 4-semialdehyde <=> (2S,4S)-4-Hydroxy-2,3,4,5-tetrahydrodipicolinate. L-Aspartate 4-semialdehyde + Pyruvate <=> (2S,4S)-4-Hydroxy-2,3,4,5-tetrahydrodipicolinate + H2O (R10147, EC 4.3.3.7). Catalysed by 4-hydroxy-tetrahydrodipicolinate synthase: BCK_16255, BCK_20710, BCK_26503.
- 3-Hydroxypimeloyl-CoA <=> 3-Oxopimeloyl-CoA. 3-Hydroxypimeloyl-CoA + NAD+ <=> 3-Oxopimeloyl-CoA + NADH + H+ (R05305, EC 1.1.1.35). Catalysed by 3-hydroxyacyl-CoA dehydrogenase: BCK_10220.
- 3-Oxopimeloyl-CoA <=> Glutaryl-CoA. 3-Oxopimeloyl-CoA + CoA <=> Glutaryl-CoA + Acetyl-CoA (R05586, EC 2.3.1.16). Catalysed by acetyl-CoA acyltransferase: BCK_10225.
- Urea <=> HCO3- + Ammonia. Urea + 2 H2O <=> HCO3- + 2 Ammonia (R13420, EC 3.5.1.5). Catalysed by urease subunit alpha: ureC (BCK_17040); urease subunit beta: ureB (BCK_17035); urease subunit gamma: BCK_17030.
- Ammonia <=> L-Glutamine. ATP + L-Glutamate + Ammonia <=> ADP + Orthophosphate + L-Glutamine (R00253, EC 6.3.1.2). Catalysed by glutamine synthetase: BCK_16725.
- Acrylic acid <=> Acrylamide. Acrylic acid + Ammonia <=> Acrylamide + H2O (R05551, EC 3.5.1.4). Catalysed by amidase: BCK_21860, BCK_24285, BCK_24935.
- 3'-Phosphoadenylyl sulfate <=> Adenylyl sulfate. 3'-Phosphoadenylyl sulfate + H2O <=> Adenylyl sulfate + Orthophosphate (R00508, EC 3.1.3.7). Catalysed by bifunctional oligoribonuclease and PAP phosphatase NrnA: BCK_12185.
- O-Succinyl-L-homoserine + Hydrogen sulfide <=> L-Homocysteine + Succinate (R01288, EC 2.5.1.48). Catalysed by cystathionine gamma-synthase: BCK_13895.
- Hydrogen sulfide <=> Polysulfide. n Hydrogen sulfide + n Quinone <=> Polysulfide + n Hydroquinone (R10152, EC 1.8.5.4). Catalysed by sulfide:quinone oxidoreductase: BCK_22160.
- Thiosulfate <=> Sulfite. Thiosulfate + Cyanide ion <=> Sulfite + Thiocyanate (R01931, EC 2.8.1.1). Catalysed by thiosulfate/3-mercaptopyruvate sulfurtransferase: BCK_00500.
- Carbamoyl phosphate <=> Ammonia + CO2. ATP + Ammonia + HCO3- <=> ADP + Carbamoyl phosphate + H2O (R00150, EC 2.7.2.2). Catalysed by carbamate kinase: BCK_06005.
- D-Glucose 1-phosphate <=> UDP-glucose. UTP + D-Glucose 1-phosphate <=> Diphosphate + UDP-glucose (R00289, EC 2.7.7.9). Catalysed by UTP--glucose-1-phosphate uridylyltransferase: BCK_08995, BCK_10655.
- UDP-glucose <=> UDP-glucuronate. UDP-glucose + H2O + 2 NAD+ <=> UDP-glucuronate + 2 NADH + 2 H+ (R00286, EC 1.1.1.22). Catalysed by UDPglucose 6-dehydrogenase: BCK_09050, BCK_09390.
- Ethanol <=> Acetaldehyde. Ethanol + NAD+ <=> Acetaldehyde + NADH + H+ (R00754, EC 1.1.1.1). Catalysed by alcohol dehydrogenase: BCK_21905; S-(hydroxymethyl)glutathione dehydrogenase / alcohol dehydrogenase: BCK_19335; acetaldehyde dehydrogenase / alcohol dehydrogenase: BCK_13340; alcohol dehydrogenase, propanol-preferring: BCK_23500.
- D-Fructose 1-phosphate <=> Glycerone phosphate. D-Fructose 1-phosphate <=> Glycerone phosphate + D-Glyceraldehyde (R02568, EC 4.1.2.13). Catalysed by fructose-bisphosphate aldolase, class II: BCK_08675, BCK_22275.
- beta-D-Glucose <=> D-Glucono-1,5-lactone. beta-D-Glucose + NAD+ <=> D-Glucono-1,5-lactone + NADH + H+ (R01520, EC 1.1.1.47). Catalysed by glucose 1-dehydrogenase: BCK_11600.
- beta-D-Glucose <=> D-Glucono-1,5-lactone. beta-D-Glucose + NADP+ <=> D-Glucono-1,5-lactone + NADPH + H+ (R01521, EC 1.1.1.47). Catalysed by glucose 1-dehydrogenase: BCK_11600.
- beta-D-Glucose <=> beta-D-Glucose 6-phosphate. ATP + beta-D-Glucose <=> ADP + beta-D-Glucose 6-phosphate (R01600, EC 2.7.1.2). Catalysed by glucokinase: BCK_13855, BCK_25465.
- alpha-D-Glucose <=> alpha-D-Glucose 6-phosphate. ATP + alpha-D-Glucose <=> ADP + alpha-D-Glucose 6-phosphate (R01786, EC 2.7.1.2). Catalysed by glucokinase: BCK_13855, BCK_25465.
- D-Glucose 1-phosphate <=> alpha-D-Glucose 6-phosphate (R00959, EC 5.4.2.2). Catalysed by phosphoglucomutase: BCK_10650.
- Butanal <=> Butanoyl-CoA. Butanal + CoA + NAD+ <=> Butanoyl-CoA + NADH + H+ (R01172, EC 1.2.1.10). Catalysed by acetaldehyde dehydrogenase / alcohol dehydrogenase: BCK_13340; acetaldehyde dehydrogenase: BCK_24225.
- Butanoyl-CoA <=> Crotonoyl-CoA. Butanoyl-CoA + FAD <=> FADH2 + Crotonoyl-CoA (R01175, EC 1.3.8.1). Catalysed by butyryl-CoA dehydrogenase: BCK_08645.
- myo-Inositol <=> 2,4,6/3,5-Pentahydroxycyclohexanone. myo-Inositol + NAD+ <=> 2,4,6/3,5-Pentahydroxycyclohexanone + NADH + H+ (R01183, EC 1.1.1.18). Catalysed by myo-inositol 2-dehydrogenase / D-chiro-inositol 1-dehydrogenase: BCK_22300.
- 2,4,6/3,5-Pentahydroxycyclohexanone <=> 3D-3,5/4-Trihydroxycyclohexane-1,2-dione. 2,4,6/3,5-Pentahydroxycyclohexanone <=> 3D-3,5/4-Trihydroxycyclohexane-1,2-dione + H2O (R02782, EC 4.2.1.44). Catalysed by inosose dehydratase: BCK_22280.
- 3D-3,5/4-Trihydroxycyclohexane-1,2-dione <=> 5-Deoxy-D-glucuronate. 3D-3,5/4-Trihydroxycyclohexane-1,2-dione + H2O <=> 5-Deoxy-D-glucuronate (R08603, EC 3.7.1.22). Catalysed by 3D-(3,5/4)-trihydroxycyclohexane-1,2-dione acylhydrolase (decyclizing): BCK_22285.
- 5-Deoxy-D-glucuronate <=> 2-Deoxy-5-keto-D-gluconic acid (R08503, EC 5.3.1.30). Catalysed by 5-deoxy-glucuronate isomerase: BCK_22270.
- 2-Deoxy-5-keto-D-gluconic acid <=> 2-Deoxy-5-keto-D-gluconic acid 6-phosphate. 2-Deoxy-5-keto-D-gluconic acid + ATP <=> 2-Deoxy-5-keto-D-gluconic acid 6-phosphate + ADP (R05661, EC 2.7.1.92). Catalysed by 5-dehydro-2-deoxygluconokinase: BCK_22295.
- L-Homoserine <=> O-Phospho-L-homoserine. ATP + L-Homoserine <=> ADP + O-Phospho-L-homoserine (R01771, EC 2.7.1.39). Catalysed by homoserine kinase: BCK_24690.
- O-Phospho-L-homoserine <=> L-Threonine. O-Phospho-L-homoserine + H2O <=> L-Threonine + Orthophosphate (R01466, EC 4.2.3.1). Catalysed by threonine synthase: BCK_24695.
- L-Homoserine <=> L-Aspartate 4-semialdehyde. L-Homoserine + NAD+ <=> L-Aspartate 4-semialdehyde + NADH + H+ (R01773, EC 1.1.1.3). Catalysed by homoserine dehydrogenase: BCK_08335, BCK_21800, BCK_24700.
- L-Homoserine <=> L-Aspartate 4-semialdehyde. L-Homoserine + NADP+ <=> L-Aspartate 4-semialdehyde + NADPH + H+ (R01775, EC 1.1.1.3). Catalysed by homoserine dehydrogenase: BCK_08335, BCK_21800, BCK_24700.
- L-Homoserine <=> O-Succinyl-L-homoserine. Succinyl-CoA + L-Homoserine <=> CoA + O-Succinyl-L-homoserine (R01777, EC 2.3.1.46). Catalysed by homoserine O-acetyltransferase/O-succinyltransferase: BCK_11525; homoserine O-succinyltransferase/O-acetyltransferase: BCK_08330.
- (S)-Lactate <=> Pyruvate. (S)-Lactate + NAD+ <=> Pyruvate + NADH + H+ (R00703, EC 1.1.1.27). Catalysed by L-lactate dehydrogenase: ldh (BCK_10275), ldh (BCK_10780), ldh (BCK_24925).
- 4-Hydroxyphenylacetate <=> 3,4-Dihydroxyphenylacetate. 4-Hydroxyphenylacetate + Oxygen + NADH + H+ <=> 3,4-Dihydroxyphenylacetate + NAD+ + H2O (R02698, EC 1.14.14.9). Catalysed by anthranilate 3-monooxygenase (FAD) / 4-hydroxyphenylacetate 3-monooxygenase: BCK_24265.
- N-Succinyl-LL-2,6-diaminoheptanedioate <=> LL-2,6-Diaminoheptanedioate. N-Succinyl-LL-2,6-diaminoheptanedioate + H2O <=> Succinate + LL-2,6-Diaminoheptanedioate (R02734, EC 3.5.1.18). Catalysed by succinyl-diaminopimelate desuccinylase: BCK_11660.
- LL-2,6-Diaminoheptanedioate <=> meso-2,6-Diaminoheptanedioate (R02735, EC 5.1.1.7). Catalysed by diaminopimelate epimerase: dapF (BCK_10580).
- meso-2,6-Diaminoheptanedioate <=> L-Lysine. meso-2,6-Diaminoheptanedioate <=> L-Lysine + CO2 (R00451, EC 4.1.1.20). Catalysed by diaminopimelate decarboxylase: BCK_01280.
- L-Fuculose 1-phosphate <=> (S)-Lactaldehyde + Glycerone phosphate. L-Fuculose 1-phosphate <=> Glycerone phosphate + (S)-Lactaldehyde (R02262, EC 4.1.2.17). Catalysed by L-fuculose-phosphate aldolase: BCK_06155.
- D-Fructose <=> D-Fructose 1-phosphate. Protein N(pi)-phospho-L-histidine + D-Fructose <=> Protein histidine + D-Fructose 1-phosphate (R03232, EC 2.7.1.202). Catalysed by fructose PTS system EIIBC or EIIC component: BCK_16660.
- 2-Carboxy-2,5-dihydro-5-oxofuran-2-acetate <=> 2-Oxo-2,3-dihydrofuran-5-acetate. 2-Carboxy-2,5-dihydro-5-oxofuran-2-acetate <=> 2-Oxo-2,3-dihydrofuran-5-acetate + CO2 (R03470, EC 4.1.1.44). Catalysed by 4-carboxymuconolactone decarboxylase: BCK_03205, BCK_18010, BCK_24870.
- D-Allose 6-phosphate <=> D-Allulose 6-phosphate (R09030, EC 5.3.1.6). Catalysed by ribose 5-phosphate isomerase B: BCK_08770.
- 3-Hydroxy-3-(4-methylpent-3-en-1-yl)glutaryl-CoA <=> 7-Methyl-3-oxo-6-octenoyl-CoA. 3-Hydroxy-3-(4-methylpent-3-en-1-yl)glutaryl-CoA <=> 7-Methyl-3-oxo-6-octenoyl-CoA + Acetate (R08090, EC 4.1.3.4). Catalysed by hydroxymethylglutaryl-CoA lyase: BCK_22100.
- 7-Methyl-3-oxo-6-octenoyl-CoA <=> 5-Methylhex-4-enoyl-CoA + Acetyl-CoA. 7-Methyl-3-oxo-6-octenoyl-CoA + CoA <=> 5-Methylhex-4-enoyl-CoA + Acetyl-CoA (R08091, EC 2.3.1.16). Catalysed by acetyl-CoA acyltransferase: BCK_10225.
- 5-Methyl-3-oxo-4-hexenoyl-CoA <=> 3-Methylcrotonyl-CoA. 5-Methyl-3-oxo-4-hexenoyl-CoA + CoA <=> 3-Methylcrotonyl-CoA + Acetyl-CoA (R08095, EC 2.3.1.16). Catalysed by acetyl-CoA acyltransferase: BCK_10225.
- 2-Aminoethylphosphonate <=> Phosphonoacetaldehyde. 2-Aminoethylphosphonate + Pyruvate <=> Phosphonoacetaldehyde + L-Alanine (R04152, EC 2.6.1.37). Catalysed by 2-aminoethylphosphonate-pyruvate transaminase: BCK_01755.
- O-Phospho-L-serine <=> 3-Phosphonooxypyruvate. O-Phospho-L-serine + 2-Oxoglutarate <=> 3-Phosphonooxypyruvate + L-Glutamate (R04173, EC 2.6.1.52). Catalysed by phosphoserine aminotransferase: BCK_18755.
- 2,3,4,5-Tetrahydrodipicolinate <=> (2S,4S)-4-Hydroxy-2,3,4,5-tetrahydrodipicolinate. 2,3,4,5-Tetrahydrodipicolinate + NAD+ + H2O <=> (2S,4S)-4-Hydroxy-2,3,4,5-tetrahydrodipicolinate + NADH + H+ (R04198, EC 1.17.1.8). Catalysed by 4-hydroxy-tetrahydrodipicolinate reductase: BCK_00715.
- 2,3,4,5-Tetrahydrodipicolinate <=> (2S,4S)-4-Hydroxy-2,3,4,5-tetrahydrodipicolinate. 2,3,4,5-Tetrahydrodipicolinate + NADP+ + H2O <=> (2S,4S)-4-Hydroxy-2,3,4,5-tetrahydrodipicolinate + NADPH + H+ (R04199, EC 1.17.1.8). Catalysed by 4-hydroxy-tetrahydrodipicolinate reductase: BCK_00715.
- N-Succinyl-LL-2,6-diaminoheptanedioate <=> N-Succinyl-2-L-amino-6-oxoheptanedioate. N-Succinyl-LL-2,6-diaminoheptanedioate + 2-Oxoglutarate <=> N-Succinyl-2-L-amino-6-oxoheptanedioate + L-Glutamate (R04475, EC 2.6.1.17). Catalysed by acetylornithine/N-succinyldiaminopimelate aminotransferase: argD (BCK_14550), BCK_19760.
- 3-Sulfocatechol <=> 2-Hydroxymuconate. 3-Sulfocatechol + Oxygen + H2O <=> 2-Hydroxymuconate + Sulfite (R07795, EC 1.13.11.2). Catalysed by catechol 2,3-dioxygenase: BCK_13400, BCK_17615.
- Parathion <=> Paraoxon. Parathion + [Reduced NADPH---hemoprotein reductase] + Oxygen <=> Paraoxon + [Oxidized NADPH---hemoprotein reductase] + Sulfur + H2O (R05259, EC 1.14.14.1). Catalysed by cytochrome P450 / NADPH-cytochrome P450 reductase: BCK_18985.
- Chloroacetaldehyde <=> Chloroacetic acid. Chloroacetaldehyde + NAD+ + H2O <=> Chloroacetic acid + NADH + H+ (R05286, EC 1.2.1.3). Catalysed by aldehyde dehydrogenase (NAD+): BCK_01965, BCK_17490, BCK_20715.
- Chloroacetic acid <=> Glycolate. Chloroacetic acid + H2O <=> Glycolate + Hydrochloric acid (R05287, EC 3.8.1.2). Catalysed by 2-haloacid dehalogenase: BCK_08315, BCK_18455.
- trans-3-Chloro-2-propene-1-ol <=> trans-3-Chloroallyl aldehyde. trans-3-Chloro-2-propene-1-ol + NAD+ <=> trans-3-Chloroallyl aldehyde + NADH + H+ (R05233, EC 1.1.1.1). Catalysed by alcohol dehydrogenase: BCK_21905; S-(hydroxymethyl)glutathione dehydrogenase / alcohol dehydrogenase: BCK_19335; acetaldehyde dehydrogenase / alcohol dehydrogenase: BCK_13340; alcohol dehydrogenase, propanol-preferring: BCK_23500.
- trans-3-Chloroallyl aldehyde <=> trans-3-Chloroacrylic acid. trans-3-Chloroallyl aldehyde + H2O <=> trans-3-Chloroacrylic acid + 2 H+ (R05237, EC 1.2.1.3). Catalysed by aldehyde dehydrogenase (NAD+): BCK_01965, BCK_17490, BCK_20715.
- cis-3-Chloro-2-propene-1-ol <=> cis-3-Chloroallyl aldehyde. cis-3-Chloro-2-propene-1-ol + NAD+ <=> cis-3-Chloroallyl aldehyde + NADH + H+ (R05234, EC 1.1.1.1). Catalysed by alcohol dehydrogenase: BCK_21905; S-(hydroxymethyl)glutathione dehydrogenase / alcohol dehydrogenase: BCK_19335; acetaldehyde dehydrogenase / alcohol dehydrogenase: BCK_13340; alcohol dehydrogenase, propanol-preferring: BCK_23500.
- cis-3-Chloroallyl aldehyde <=> cis-3-Chloroacrylic acid. cis-3-Chloroallyl aldehyde + H2O <=> cis-3-Chloroacrylic acid + 2 H+ (R05238, EC 1.2.1.3). Catalysed by aldehyde dehydrogenase (NAD+): BCK_01965, BCK_17490, BCK_20715.
- 3-Vinylcatechol <=> 2-Hydroxy-6-oxoocta-2,4,7-trienoate. 3-Vinylcatechol + Oxygen <=> 2-Hydroxy-6-oxoocta-2,4,7-trienoate (R05404, EC 1.13.11.2). Catalysed by catechol 2,3-dioxygenase: BCK_13400, BCK_17615.
- Benzoylacetyl-CoA <=> Benzoyl-CoA. Benzoylacetyl-CoA + CoA <=> Benzoyl-CoA + Acetyl-CoA (R05506, EC 2.3.1.16). Catalysed by acetyl-CoA acyltransferase: BCK_10225.
- 4-Chlorocatechol <=> 5-Chloro-2-hydroxymuconic semialdehyde. 4-Chlorocatechol + Oxygen <=> 5-Chloro-2-hydroxymuconic semialdehyde (R05406, EC 1.13.11.2). Catalysed by catechol 2,3-dioxygenase: BCK_13400, BCK_17615.
- 1-Hydroxymethylnaphthalene <=> 1-Naphthaldehyde. 1-Hydroxymethylnaphthalene + NAD+ <=> 1-Naphthaldehyde + NADH + H+ (R06917, EC 1.1.1.1). Catalysed by alcohol dehydrogenase: BCK_21905; S-(hydroxymethyl)glutathione dehydrogenase / alcohol dehydrogenase: BCK_19335; acetaldehyde dehydrogenase / alcohol dehydrogenase: BCK_13340; alcohol dehydrogenase, propanol-preferring: BCK_23500.
- (2-Naphthyl)methanol <=> 2-Naphthaldehyde. (2-Naphthyl)methanol + NAD+ <=> 2-Naphthaldehyde + NADH + H+ (R06927, EC 1.1.1.1). Catalysed by alcohol dehydrogenase: BCK_21905; S-(hydroxymethyl)glutathione dehydrogenase / alcohol dehydrogenase: BCK_19335; acetaldehyde dehydrogenase / alcohol dehydrogenase: BCK_13340; alcohol dehydrogenase, propanol-preferring: BCK_23500.
- 2-Phenylacetamide <=> Phenylacetic acid. 2-Phenylacetamide + H2O <=> Phenylacetic acid + Ammonia (R02540, EC 3.5.1.4). Catalysed by amidase: BCK_21860, BCK_24285, BCK_24935.
- 3-Hydroxy-5-oxohexanoate <=> 3-Hydroxy-5-oxohexanoyl-CoA. 3-Hydroxy-5-oxohexanoate + Acetyl-CoA <=> 3-Hydroxy-5-oxohexanoyl-CoA + Acetate (R07832, EC 2.8.3.8). Catalysed by acetate CoA/acetoacetate CoA-transferase alpha subunit: BCK_23365; acetate CoA/acetoacetate CoA-transferase beta subunit: BCK_23360.
- Benzamide <=> Benzoate. Benzamide + H2O <=> Benzoate + Ammonia (R05590, EC 3.5.1.4). Catalysed by amidase: BCK_21860, BCK_24285, BCK_24935.
- 1D-chiro-Inositol <=> 1-Keto-D-chiro-inositol. 1D-chiro-Inositol + NAD+ <=> 1-Keto-D-chiro-inositol + NADH + H+ (R09951, EC 1.1.1.369). Catalysed by myo-inositol 2-dehydrogenase / D-chiro-inositol 1-dehydrogenase: BCK_22300.
- Methanesulfonic acid <=> Sulfite. Methanesulfonic acid + Reduced FMN + Oxygen <=> FMN + Sulfite + H2O + Formaldehyde (R10206, EC 1.14.14.34, 1.14.14.5). Catalysed by alkanesulfonate monooxygenase: BCK_20285.
- 3,24-Dioxocholest-4-en-26-oyl-CoA <=> 3-Oxochol-4-en-24-oyl-CoA. 3,24-Dioxocholest-4-en-26-oyl-CoA + CoA <=> 3-Oxochol-4-en-24-oyl-CoA + Propanoyl-CoA (R13467, EC 2.3.1.16). Catalysed by acetyl-CoA acyltransferase: BCK_10225.
- 3,22-Dioxochol-4-en-24-oyl-CoA <=> 3-Oxopregnene-20-carboxyl-CoA. 3,22-Dioxochol-4-en-24-oyl-CoA + CoA <=> 3-Oxopregnene-20-carboxyl-CoA + Acetyl-CoA (R13471, EC 2.3.1.16). Catalysed by acetyl-CoA acyltransferase: BCK_10225.
- 3-[(3aS,4S,5R,7aS)-5-Hydroxy-7a-methyl-1-oxooctahydro-1H-inden-4-yl]-3-oxopropanoyl-CoA <=> (3aS,4S,5R,7aS)-5-Hydroxy-7a-methyl-1-oxooctahydro-1H-indene-4-carboxyl-CoA + Acetyl-CoA. 3-[(3aS,4S,5R,7aS)-5-Hydroxy-7a-methyl-1-oxooctahydro-1H-inden-4-yl]-3-oxopropanoyl-CoA + CoA <=> (3aS,4S,5R,7aS)-5-Hydroxy-7a-methyl-1-oxooctahydro-1H-indene-4-carboxyl-CoA + Acetyl-CoA (R13479, EC 2.3.1.16). Catalysed by acetyl-CoA acyltransferase: BCK_10225.
- 9-Carboxy-6-methyl-3,7-dioxononanoyl-CoA <=> 7-Carboxy-4-methyl-5-oxoheptanoyl-CoA. 9-Carboxy-6-methyl-3,7-dioxononanoyl-CoA + CoA <=> 7-Carboxy-4-methyl-5-oxoheptanoyl-CoA + Acetyl-CoA (R13483, EC 2.3.1.16). Catalysed by acetyl-CoA acyltransferase: BCK_10225.

Modules complete in this genome:
- Pentose phosphate pathway (Pentose phosphate cycle) (M00004)
- Pentose phosphate pathway, oxidative phase, glucose-6P => ribulose-5P (M00006)
- Pentose phosphate pathway, non-oxidative phase, fructose-6P => ribose-5P (M00007)
- Catechol meta-cleavage, catechol => acetyl-CoA / 4-methylcatechol => propanoyl-CoA (M00569)
- Phosphate acetyltransferase-acetate kinase pathway, acetyl-CoA => acetate (M00579)
- Methylcitrate cycle (M00982)
